One subsystem of Path2Models BMID000000142816, a genome-scale metabolic model of Staphylococcus aureus (strain TCH60): 17 reactions and 18 genes.
The model assigns no subsystems; reactions are grouped by the KEGG pathway of their KEGG reaction, so a group may be only a fragment of its pathway. Arrows are two-way because the pipeline did not curate directions.

1. alpha-D-Glucose 1-phosphate 1,6-phosphomutase, EC 5.4.2.10, 5.4.2.2, 5.4.2.5, 5.4.2.6, 5.4.2.8
   alpha-D-glucose 6-phosphate(2-) <-> alpha-D-glucose 1-phosphate(2-)  (intracellular)
   Genes: HMPREF0772_10700

2. UTP:alpha-D-glucose-1-phosphate uridylyltransferase, EC 2.7.7.9
   H(+) + diphosphate(3-) + UDP-D-glucose(2-) <-> H(+) + UTP (3-) + alpha-D-glucose 1-phosphate(2-)  (intracellular)
   Genes: HMPREF0772_10697

3. UTP:D-Tagatose 6-phosphate 1-phosphotransferase, EC 2.7.1.11
   2 H(+) + D-tagatose 1,6-bisphosphate + UDP <-> UTP (3-) + D-tagatofuranose 6-phosphate(2-)  (intracellular)
   Genes: HMPREF0772_11453 or HMPREF0772_10998

4. ATP:D-tagatose-6-phosphate 1-phosphotransferase, EC 2.7.1.11, 2.7.1.144, 2.7.1.145, 2.7.1.56
   H(+) + D-tagatose 1,6-bisphosphate + ADP <-> ATP + D-tagatofuranose 6-phosphate(2-)  (intracellular)
   Genes: HMPREF0772_10998 or HMPREF0772_11453

5. CTP:D-Tagatose 6-phosphate 1-phosphotransferase, EC 2.7.1.11
   2 H(+) + D-tagatose 1,6-bisphosphate + CDP <-> CTP(3-) + D-tagatofuranose 6-phosphate(2-)  (intracellular)
   Genes: HMPREF0772_11453 or HMPREF0772_10998

6. ITP:D-Tagatose 6-phosphate 1-phosphotransferase, EC 2.7.1.11
   2 H(+) + D-tagatose 1,6-bisphosphate + IDP <-> ITP(3-) + D-tagatofuranose 6-phosphate(2-)  (intracellular)
   Genes: HMPREF0772_11453 or HMPREF0772_10998

7. D-Galactose 6-phosphate ketol-isomerase, EC 5.3.1.26
   D-tagatofuranose 6-phosphate(2-) <-> D-galactose 6-phosphate  (intracellular)
   Genes: HMPREF0772_10996 or HMPREF0772_10997

8. Lactose 6-phosphate 6-phosphogalactohydrolase, EC 3.2.1.85
   H2O + lactose 6-phosphate <-> beta-D-glucose + D-galactose 6-phosphate  (intracellular)
   Genes: HMPREF0772_11002

9. ATP:alpha-D-glucose 6-phosphotransferase, EC 2.7.1.1, 2.7.1.2
   H(+) + alpha-D-glucose 6-phosphate(2-) + ADP <-> ATP + alpha-D-glucose  (intracellular)
   Genes: HMPREF0772_11594

10. alpha-D-Glucose 6-phosphate phosphohydrolase, EC 3.1.3.9
   H2O + alpha-D-glucose 6-phosphate(2-) <-> phosphate + alpha-D-glucose  (intracellular)
   Genes: HMPREF0772_11594

11. Protein-N(pai)-phosphohistidine:sugar N(pai)-phosphotransferase, EC 2.7.1.69
   2 H(+) + galactitol 1-phosphate + Protein histidine <-> galactitol + Protein N(pi)-phospho-L-histidine  (intracellular)
   Genes: HMPREF0772_10256 or HMPREF0772_10257 or HMPREF0772_10258

12. Protein-N(pai)-phosphohistidine:sugar N(pai)-phosphotransferase, EC 2.7.1.69
   2 H(+) + lactose 6-phosphate + Protein histidine <-> lactose + Protein N(pi)-phospho-L-histidine  (intracellular)
   Genes: HMPREF0772_11000 or HMPREF0772_11001

13. D-tagatose 1,6-bisphosphate D-glyceraldehyde-3-phosphate-lyase (glycerone-phosphate-forming), EC 4.1.2.40
   D-tagatose 1,6-bisphosphate <-> D-glyceraldehyde 3-phosphate + glycerone phosphate  (intracellular)
   Genes: HMPREF0772_10999

14. Stachyose fructohydrolase, EC 3.2.1.26
   stachyose + H2O <-> beta-D-fructofuranose + manninotriose  (intracellular)
   Genes: HMPREF0772_11158

15. sucrose glucohydrolase, EC 3.2.1.10, 3.2.1.20, 3.2.1.26, 3.2.1.48
   sucrose + H2O <-> beta-D-fructofuranose + D-glucopyranose  (intracellular)
   Genes: HMPREF0772_11634

16. Raffinose fructohydrolase, EC 3.2.1.26
   H2O + raffinose <-> melibiose + beta-D-fructofuranose  (intracellular)
   Genes: HMPREF0772_11158

17. UDP-glucose 4-epimerase, EC 5.1.3.2
   UDP-D-glucose(2-) <-> UDP-alpha-D-galactose  (intracellular)
   Genes: HMPREF0772_10336 or HMPREF0772_10370

Subsystem: Galactose metabolism